One subsystem of SRR9220025.asm1 (Gibbons-Lab/2021_microbiome_course_data), a genome-scale metabolic model of an organism or community that the file does not name: 13 reactions and 11 genes.
The model file names no subsystems; reactions are grouped by the subsystem or pathway that their identifiers have in BiGG, VMH, KEGG or MetaCyc, so a group may be only a fragment of its pathway.

1. Aldehyde dehydrogenase  propanal  NAD
   H2O + NAD+ + Propanal → 2 H+ + NADH + Propionate (n-C3:0)  (cytosol)
   Genes: k141_55_20

2. Aldehyde dehydrogenase  aminoacetaldehyde  NAD
   Aminoacetaldehyde C2H5NO + H2O + NAD+ → Glycine + 2 H+ + NADH  (cytosol)
   Genes: k141_55_20

3. Arabinose reductase, EC 1.1.1.2, 1.1.1.21
   L-Arabinose + H+ + NADPH ⇌ L Arabinitol + NADP+  (cytosol)
   Genes: k141_39_47

4. Beta glucosidase  cellobiose, EC 3.2.1.21, 3.2.1.74
   Cellobiose + H2O → 2 D-Glucose  (extracellular space)
   Genes: k141_4_81 or k141_9_185

5. Beta glucosidase  methyl alpha D glucoside, EC 3.2.1.21
   H2O + Alpha Methyl D glucoside → D-Glucose + Methanol  (extracellular space)
   Genes: k141_9_185

6. Beta glucosidase, EC 3.2.1.21
   H2O + Beta Methylglucoside → D-Glucose + Methanol  (extracellular space)
   Genes: k141_9_185

7. FORAMD, EC 3.5.1.49
   Formamide + H2O → Formate + Ammonium  (cytosol)
   Genes: k141_17_31

8. Glyoxalate carboligase, EC 4.1.1.47
   2 Glyoxylate + H+ → 2 Hydroxy 3 oxopropanoate + CO2  (cytosol)
   Genes: k141_53_124

9. 2 hydroxy 3 oxopropionate reductase  NAD, EC 1.1.1.60
   (R)-Glycerate + NAD+ ⇌ 2 Hydroxy 3 oxopropanoate + H+ + NADH  (cytosol)
   Genes: k141_7_11

10. Gluconokinase, EC 2.7.1.12
   ATP + D Gluconate ⇌ 6-Phospho-D-gluconate + ADP + H+  (cytosol)
   Genes: k141_14_27

11. Maltodextrin glucosidase  dextrin
   Dextrin + 2 H2O → 2 D-Glucose  (cytosol)
   Genes: k141_30_68

12. B phosphoglucomutase, EC 5.4.2.6
   Beta D glucose 6 phosphate ⇌ Beta D Glucose 1 phosphate  (cytosol)
   Genes: k141_65_100

13. Salicin 6 phosphate glucohydrolase, EC 3.2.1.86
   H2O + Salicin 6-phosphate → 2 Hydroxymethyl phenol + D-Glucose 6-phosphate  (cytosol)
   Genes: k141_9_185 or k141_9_186 or (k141_9_185 and k141_9_186)

Genes: k141_55_20, k141_39_47, k141_4_81, k141_9_185, k141_17_31, k141_53_124, k141_14_27, k141_7_11, k141_30_68, k141_65_100, k141_9_186

Subsystem: Carbohydrates and related molecules